One subsystem of SRR9206431.asm1 (Gibbons-Lab/2021_microbiome_course_data), a genome-scale metabolic model of an organism or community that the file does not name: 23 reactions and 23 genes.
The model file names no subsystems; reactions are grouped by the subsystem or pathway that their identifiers have in BiGG, VMH, KEGG or MetaCyc, so a group may be only a fragment of its pathway.

1. L 3 aminoisobutyrate transaminase
   L-Alanine + (S)-Methylmalonate semialdehyde <=> L-3-Amino-isobutanoate + Pyruvate  (cytosol)
   Genes: k141_13_63

2. 2-aceto-2-hydroxybutanoate synthase, EC 2.2.1.6
   2-Oxobutanoate + H+ + Pyruvate => (S)-2-Aceto-2-hydroxybutanoate + CO2  (cytosol)
   Genes: k141_37_42 or k141_40_6 or k141_50_9 or (k141_110_56 and k141_37_42) or (k141_110_56 and k141_40_6)

3. Ketol-acid reductoisomerase (2-Acetolactate), EC 1.1.1.86
   (S)-2-Aceto-2-hydroxybutanoate + H+ + NADPH <=> (R)-2,3-Dihydroxy-3-methylpentanoate + NADP+  (cytosol)
   Genes: k141_37_39

4. Dihydroxy-acid dehydratase (2,3-dihydroxy-3-methylpentanoate), EC 4.2.1.9
   (R)-2,3-Dihydroxy-3-methylpentanoate => (S)-3-Methyl-2-oxopentanoate + H2O  (cytosol)
   Genes: k141_37_43

5. Isoleucine transaminase, EC 2.6.1.42
   2-Oxoglutarate + L-Isoleucine <=> (S)-3-Methyl-2-oxopentanoate + L-Glutamate  (cytosol)
   Genes: k141_22_52

6. Leucine transaminase, EC 2.6.1.42, 2.6.1.6, 2.6.1.67
   2-Oxoglutarate + L-Leucine <=> 4-Methyl-2-oxopentanoate + L-Glutamate  (cytosol)
   Genes: k141_22_52

7. Leucine transaminase (irreversible), EC 2.6.1.42, 2.6.1.6, 2.6.1.67
   4-Methyl-2-oxopentanoate + L-Glutamate => 2-Oxoglutarate + L-Leucine  (cytosol)
   Genes: k141_22_87

8. Valine transaminase, EC 2.6.1.42, 2.6.1.6
   2-Oxoglutarate + L-Valine <=> 3-Methyl-2-oxobutanoate + L-Glutamate  (cytosol)
   Genes: k141_22_52 or k141_43_27

9. 2-isopropylmalate synthase, EC 2.3.3.13
   3-Methyl-2-oxobutanoate + Acetyl-CoA + H2O => 3-Carboxy-3-hydroxy-4-methylpentanoate + CoA + H+  (cytosol)
   Genes: k141_62_2 or k141_62_5

10. 2-isopropylmalate hydratase, EC 4.2.1.33
   2-Isopropylmaleate + H2O <=> 3-Carboxy-3-hydroxy-4-methylpentanoate  (cytosol)
   Genes: k141_62_3 or k141_62_4 or (k141_62_3 and k141_62_4)

11. Valine-pyruvate aminotransferase, EC 2.6.1.66
   3-Methyl-2-oxobutanoate + L-Alanine <=> Pyruvate + L-Valine  (cytosol)
   Genes: k141_79_32

12. Acetolactate synthase, EC 2.2.1.6
   H+ + 2 Pyruvate => (S)-2-Acetolactate + CO2  (cytosol)
   Genes: k141_37_42 or k141_40_6 or k141_50_9 or (k141_110_56 and k141_37_42) or (k141_110_56 and k141_40_6)

13. Ketol-acid reductoisomerase (2,3-dihydroxy-3-methylbutanoate), EC 1.1.1.383, 1.1.1.86
   (R)-2,3-Dihydroxy-3-methylbutanoate + NADP+ <=> (S)-2-Acetolactate + H+ + NADPH  (cytosol)
   Genes: k141_37_39

14. Dihydroxy-acid dehydratase (2,3-dihydroxy-3-methylbutanoate), EC 4.2.1.9
   (R)-2,3-Dihydroxy-3-methylbutanoate => 3-Methyl-2-oxobutanoate + H2O  (cytosol)
   Genes: k141_37_43

15. IBHH
   2 methylbutyraldehyde + NADH <=> H+ + Isobutanol + NAD+  (cytosol)
   Genes: k141_64_8

16. 3-isopropylmalate dehydrogenase, EC 1.1.1.85
   3-Carboxy-2-hydroxy-4-methylpentanoate + NAD+ => 3-Carboxy-4-methyl-2-oxopentanoate + H+ + NADH  (cytosol)
   Genes: k141_37_35 or k141_62_6

17. 2-Oxo-4-methyl-3-carboxypentanoate decarboxylation, EC 1.1.1.85
   3-Carboxy-4-methyl-2-oxopentanoate + H+ => 4-Methyl-2-oxopentanoate + CO2  (cytosol)
   Genes: k141_37_35 or k141_62_6 (can also be spontaneous)

18. 3-isopropylmalate dehydratase, EC 4.2.1.33
   3-Carboxy-2-hydroxy-4-methylpentanoate <=> 2-Isopropylmaleate + H2O  (cytosol)
   Genes: k141_62_3 or k141_62_4 or (k141_62_3 and k141_62_4)

19. Isovaleryl CoA synthetase
   3-Methylbutanoic acid + ATP + CoA => AMP + Isovaleryl-CoA + Diphosphate  (cytosol)
   Genes: k141_14_13

20. MB2CFO
   FAD + 2-methylbutanoyl-CoA => Trans-2-Methylbut-2-enoyl-CoA + FADH2 + 4 H+  (cytosol)
   Genes: k141_43_90

21. Methylmalonate semialdehyde dehydrogenase, EC 1.2.1.27
   2-Methyl-3-oxopropanoate + CoA + NAD+ => CO2 + NADH + Propanoyl-CoA  (cytosol)
   Genes: k141_113_101

22. L-threonine deaminase, EC 4.3.1.19
   L-Threonine => 2-Oxobutanoate + Ammonium  (cytosol)
   Genes: k141_12_61 or k141_37_42 or k141_99_11

23. Isoleucine biosynthesi step i
   2-Oxobutanoate + Hydroxy ethyl Thiamin diphosphate => (S)-2-Aceto-2-hydroxybutanoate + Thiamine diphosphate  (cytosol)
   Genes: k141_37_42

Genes: k141_13_63, k141_37_42, k141_40_6, k141_50_9, k141_110_56, k141_37_43, k141_64_8, k141_22_52, k141_37_35, k141_62_6, k141_62_3, k141_62_4, k141_62_2, k141_62_5, k141_14_13, k141_37_39, k141_22_87, k141_43_90, k141_113_101, k141_12_61, k141_99_11, k141_43_27, k141_79_32

Subsystem: Valine, leucine, and isoleucine metabolism